A KEGG organism pathway
Organism: Helicobacter pylori oki828 (Prokaryotes > Bacteria > Campylobacterota > Helicobacter)
The steps and any description are KEGG's general ones. This genome's genes are matched to them by orthology.

Reaction sequence 1:
Step 1: UDP => dUDP. dUDP + Thioredoxin disulfide + H2O <=> Thioredoxin + UDP (R02018, EC 1.17.4.1). Catalysed by ribonucleoside-diphosphate reductase alpha chain: HPOKI828_03440; ribonucleoside-diphosphate reductase beta chain: HPOKI828_05415.
Step 2: dUDP <=> dUTP. ATP + dUDP <=> ADP + dUTP (R02331, EC 2.7.4.6). Catalysed by nucleoside-diphosphate kinase: ndk (HPOKI828_01065).
Step 3: dUTP => dUMP. dUTP + H2O <=> dUMP + Diphosphate (R02100, EC 3.6.1.23). Catalysed by dUTP diphosphatase: HPOKI828_04400.
Step 4: dUMP => dTMP. 5,10-Methylenetetrahydrofolate + dUMP + NADPH + H+ <=> Tetrahydrofolate + dTMP + NADP+ (R06613, EC 2.1.1.148). Catalysed by thymidylate synthase (FAD): HPOKI828_07685.
Step 5: dTMP => dTDP. ATP + dTMP <=> ADP + dTDP (R02094, EC 2.7.4.9). Catalysed by dTMP kinase: HPOKI828_07385.
Step 6: dTDP <=> dTTP. ATP + dTDP <=> ADP + dTTP (R02093, EC 2.7.4.6). Catalysed by nucleoside-diphosphate kinase: ndk.

Reaction sequence 2:
Step 1: UMP <=> UDP. ATP + UMP <=> ADP + UDP (R00158, EC 2.7.4.22). Catalysed by uridylate kinase: pyrH (HPOKI828_03940).
Step 2: UDP <=> UTP. ATP + UDP <=> ADP + UTP (R00156, EC 2.7.4.6). Catalysed by nucleoside-diphosphate kinase: ndk.
Step 3: UTP => CTP. ATP + UTP + Ammonia <=> ADP + Orthophosphate + CTP (R00571, EC 6.3.4.2). Catalysed by CTP synthase: pyrG (HPOKI828_01825). Alternatively: ATP + UTP + L-Glutamine + H2O <=> ADP + Orthophosphate + CTP + L-Glutamate (R00573, EC 6.3.4.2). Catalysed by CTP synthase: pyrG.
Step 4: CTP <=> CDP. ATP + CDP <=> ADP + CTP (R00570, EC 2.7.4.6). Catalysed by nucleoside-diphosphate kinase: ndk.

Reaction sequence 3:
Step 1: ADP => dADP. dADP + Thioredoxin disulfide + H2O <=> Thioredoxin + ADP (R02017, EC 1.17.4.1). Catalysed by ribonucleoside-diphosphate reductase alpha chain: HPOKI828_03440; ribonucleoside-diphosphate reductase beta chain: HPOKI828_05415.
Step 2: dADP => dATP. ATP + dADP <=> ADP + dATP (R01137, EC 2.7.4.6). Catalysed by nucleoside-diphosphate kinase: ndk.
Step 3: New starting compound: GDP => dGDP. dGDP + Thioredoxin disulfide + H2O <=> GDP + Thioredoxin (R02019, EC 1.17.4.1). Catalysed by ribonucleoside-diphosphate reductase alpha chain: HPOKI828_03440; ribonucleoside-diphosphate reductase beta chain: HPOKI828_05415.
Step 4: dGDP => dGTP. ATP + dGDP <=> ADP + dGTP (R01857, EC 2.7.4.6). Catalysed by nucleoside-diphosphate kinase: ndk.
Step 5: New starting compound: CDP => dCDP. dCDP + Thioredoxin disulfide + H2O <=> Thioredoxin + CDP (R02024, EC 1.17.4.1). Catalysed by ribonucleoside-diphosphate reductase alpha chain: HPOKI828_03440; ribonucleoside-diphosphate reductase beta chain: HPOKI828_05415.
Step 6: dCDP <=> dCTP. ATP + dCDP <=> ADP + dCTP (R02326, EC 2.7.4.6). Catalysed by nucleoside-diphosphate kinase: ndk.
Step 7: New starting compound: UDP => dUDP. Reaction R02018 (HPOKI828_03440, HPOKI828_05415), as in step 1 of reaction sequence 1.
Step 8: dUDP <=> dUTP. Reaction R02331 (ndk), as in step 2 of reaction sequence 1.

Reaction sequence 4:
Step 1: L-Glutamine => Carbamoyl phosphate. 2 ATP + L-Glutamine + HCO3- + H2O <=> 2 ADP + Orthophosphate + L-Glutamate + Carbamoyl phosphate (R00575, EC 6.3.5.5). Catalysed by carbamoyl-phosphate synthase large subunit: HPOKI828_04655; carbamoyl-phosphate synthase small subunit: HPOKI828_06235.
Step 2: Carbamoyl phosphate => N-Carbamoyl-L-aspartate. Carbamoyl phosphate + L-Aspartate <=> Orthophosphate + N-Carbamoyl-L-aspartate (R01397, EC 2.1.3.2). Catalysed by aspartate carbamoyltransferase catalytic subunit: HPOKI828_01910.
Step 3: N-Carbamoyl-L-aspartate <=> (S)-Dihydroorotate. (S)-Dihydroorotate + H2O <=> N-Carbamoyl-L-aspartate (R01993, EC 3.5.2.3). Catalysed by dihydroorotase: HPOKI828_01440, HPOKI828_02960.
Step 4: (S)-Dihydroorotate <=> Orotate. (S)-Dihydroorotate + Quinone <=> Orotate + Hydroquinone (R01868, EC 1.3.5.2). Catalysed by dihydroorotate dehydrogenase: HPOKI828_02275.
Step 5: Orotate + 5-Phospho-alpha-D-ribose 1-diphosphate <=> Orotidine 5'-phosphate. Orotidine 5'-phosphate + Diphosphate <=> Orotate + 5-Phospho-alpha-D-ribose 1-diphosphate (R01870, EC 2.4.2.10). Catalysed by orotate phosphoribosyltransferase: HPOKI828_06360.
Step 6: Orotidine 5'-phosphate => UMP. Orotidine 5'-phosphate <=> UMP + CO2 (R00965, EC 4.1.1.23). Catalysed by orotidine-5'-phosphate decarboxylase: HPOKI828_08045.

Further reactions:
UMP => Uridine. UMP + H2O <=> Uridine + Orthophosphate (R00963, EC 3.1.3.5). Catalysed by 5'/3'-nucleotidase: HPOKI828_04710.
dUMP => dUDP. ATP + dUMP <=> ADP + dUDP (R02098, EC 2.7.4.9). Catalysed by dTMP kinase: HPOKI828_07385.
dUMP => Deoxyuridine. dUMP + H2O <=> Deoxyuridine + Orthophosphate (R02102, EC 3.1.3.5). Catalysed by 5'/3'-nucleotidase: HPOKI828_04710.
dTMP => Thymidine. dTMP + H2O <=> Thymidine + Orthophosphate (R01569, EC 3.1.3.5). Catalysed by 5'/3'-nucleotidase: HPOKI828_04710.
dTTP => dTMP. dTTP + H2O <=> dTMP + Diphosphate (R11323, EC 3.6.1.-). Catalysed by nucleoside triphosphate pyrophosphatase: HPOKI828_06260.
UTP => UMP. UTP + H2O <=> UMP + Diphosphate (R00662, EC 3.6.1.-). Catalysed by nucleoside triphosphate pyrophosphatase: HPOKI828_06260.
CTP => CMP. CTP + H2O <=> CMP + Diphosphate (R00515, EC 3.6.1.-). Catalysed by nucleoside triphosphate pyrophosphatase: HPOKI828_06260.
CMP => Cytidine. CMP + H2O <=> Cytidine + Orthophosphate (R00511, EC 3.1.3.5). Catalysed by 5'/3'-nucleotidase: HPOKI828_04710.
dCMP => Deoxycytidine. dCMP + H2O <=> Deoxycytidine + Orthophosphate (R01664, EC 3.1.3.5). Catalysed by 5'/3'-nucleotidase: HPOKI828_04710.
2'-Deoxy-5-hydroxymethylcytidine-5'-diphosphate => 2'-Deoxy-5-hydroxymethylcytidine-5'-triphosphate. 2'-Deoxy-5-hydroxymethylcytidine-5'-diphosphate + ATP <=> 2'-Deoxy-5-hydroxymethylcytidine-5'-triphosphate + ADP (R00139, EC 2.7.4.6). Catalysed by nucleoside-diphosphate kinase: ndk.
dCTP => dUTP. dCTP + H2O <=> dUTP + Ammonia (R02325, EC 3.5.4.13). Catalysed by dCTP deaminase: HPOKI828_05375.
2',3'-Cyclic UMP => 3'-UMP. 2',3'-Cyclic UMP + H2O <=> 3'-UMP (R03538, EC 3.1.4.16). Catalysed by 2',3'-cyclic-nucleotide 2'-phosphodiesterase / 3'-nucleotidase: HPOKI828_00600, HPOKI828_06250.
3'-UMP => Uridine. 3'-UMP + H2O <=> Uridine + Orthophosphate (R01877, EC 3.1.3.6). Catalysed by 2',3'-cyclic-nucleotide 2'-phosphodiesterase / 3'-nucleotidase: HPOKI828_00600, HPOKI828_06250; 5'/3'-nucleotidase: HPOKI828_04710.
2',3'-Cyclic CMP => 3'-CMP. 2',3'-Cyclic CMP + H2O <=> 3'-CMP (R03929, EC 3.1.4.16). Catalysed by 2',3'-cyclic-nucleotide 2'-phosphodiesterase / 3'-nucleotidase: HPOKI828_00600, HPOKI828_06250.
3'-CMP => Cytidine. 3'-CMP + H2O <=> Cytidine + Orthophosphate (R02370, EC 3.1.3.6). Catalysed by 2',3'-cyclic-nucleotide 2'-phosphodiesterase / 3'-nucleotidase: HPOKI828_00600, HPOKI828_06250; 5'/3'-nucleotidase: HPOKI828_04710.

The pathway described above: Pyrimidine metabolism - Helicobacter pylori oki828
KEGG pathway hpyh00240
Class: Metabolism > Nucleotide metabolism

Modules complete in this genome:
Pyrimidine ribonucleotide biosynthesis, UMP => UDP/UTP,CDP/CTP (M00052)
Deoxyribonucleotide biosynthesis, ADP/GDP/CDP/UDP => dATP/dGTP/dCTP/dUTP (M00053)
Pyrimidine deoxyribonucleotide biosynthesis, UDP => dTTP (M00938)
